# Cysteine and methionine metabolism - Azospirillum sp. TSH58
KEGG pathway azt00270
Organism: Azospirillum sp. TSH58 (Prokaryotes > Bacteria > Alphaproteobacteria > Azospirillum)
Projected from a reference pathway through KEGG orthologs, so not all of it need apply to this organism.
Only part of this genome's gene assignments is listed here.
Class: Metabolism > Amino acid metabolism

Cysteine and methionine are sulfur-containing amino acids. Cysteine is synthesized from serine through different pathways in different organism groups. In bacteria and plants, cysteine is converted from serine (via acetylserine) by transfer of hydrogen sulfide. In animals, methionine-derived homocysteine is used as sulfur source and its condensation product with serine (cystathionine) is converted to cysteine. Cysteine is metabolized to pyruvate in multiple routes. Methionine is an essential amino acid, which animals cannot synthesize. In bacteria and plants, methionine is synthesized from aspartate. S-Adenosylmethionine (SAM), synthesized from methionine and ATP, is a methyl group donor in many important transfer reactions including DNA methylation for regulation of gene expression. SAM may also be used to regenerate methionine in the methionine salvage pathway.

Cysteine biosynthesis, serine => cysteine (module M00021, complete in this genome):
(1) L-Serine <=> O-Acetyl-L-serine. L-Serine + Acetyl-CoA <=> O-Acetyl-L-serine + CoA (R00586, EC 2.3.1.30). Catalysed by serine O-acetyltransferase: cysE (TSH58p_07385), cysE (TSH58p_21080), cysE (TSH58p_30545).
(2) O-Acetyl-L-serine + Hydrogen sulfide => L-Cysteine. O-Acetyl-L-serine + Hydrogen sulfide <=> L-Cysteine + Acetate (R00897, EC 2.5.1.47). Catalysed by cysteine synthase: TSH58p_04355, cysK (TSH58p_11725), TSH58p_19650.

Methionine salvage pathway (module M00034, partly present):
(1) L-Methionine => S-Adenosyl-L-methionine. Orthophosphate + Diphosphate + S-Adenosyl-L-methionine <=> ATP + L-Methionine + H2O (R00177, EC 2.5.1.6). Catalysed by S-adenosylmethionine synthetase: TSH58p_11370.
(2) S-Adenosyl-L-methionine => S-Adenosylmethioninamine. S-Adenosyl-L-methionine + H+ <=> S-Adenosylmethioninamine + CO2 (R00178, EC 4.1.1.50). Catalysed by S-adenosylmethionine decarboxylase: speD (TSH58p_10810).
(3) S-Adenosylmethioninamine => 5'-Methylthioadenosine. S-Adenosylmethioninamine + Putrescine <=> 5'-Methylthioadenosine + Spermidine (R01920, EC 2.5.1.16). Catalysed by spermidine synthase: TSH58p_10805.
(4) 5'-Methylthioadenosine => 5-Methylthio-D-ribose. 5'-Methylthioadenosine + H2O <=> Adenine + 5-Methylthio-D-ribose (R01401, EC 3.2.2.9). Catalysed by adenosylhomocysteine nucleosidase: TSH58p_24385.
(5) 5-Methylthio-D-ribose => S-Methyl-5-thio-D-ribose 1-phosphate. Reaction R04143.
* Alternative to steps 4-5: 5'-Methylthioadenosine => S-Methyl-5-thio-D-ribose 1-phosphate. 5'-Methylthioadenosine + Orthophosphate <=> Adenine + S-Methyl-5-thio-D-ribose 1-phosphate (R01402, EC 2.4.2.28). Catalysed by 5'-methylthioadenosine phosphorylase: TSH58p_17170; purine-nucleoside/S-methyl-5'-thioadenosine phosphorylase / adenosine deaminase: TSH58p_21310.
(6) S-Methyl-5-thio-D-ribose 1-phosphate <=> S-Methyl-5-thio-D-ribulose 1-phosphate (R04420, EC 5.3.1.23). Catalysed by methylthioribose-1-phosphate isomerase: mtnA (TSH58p_12580).
(7) S-Methyl-5-thio-D-ribulose 1-phosphate => 2,3-Diketo-5-methylthiopentyl-1-phosphate. Reaction R07392.
(8) 2,3-Diketo-5-methylthiopentyl-1-phosphate => 2-Hydroxy-3-keto-5-methylthiopentenyl-1-phosphate. Reaction R07393.
(9) 2-Hydroxy-3-keto-5-methylthiopentenyl-1-phosphate => 1,2-Dihydroxy-5-(methylthio)pent-1-en-3-one. Reaction R07394.
(10) 1,2-Dihydroxy-5-(methylthio)pent-1-en-3-one => 4-Methylthio-2-oxobutanoic acid. 1,2-Dihydroxy-5-(methylthio)pent-1-en-3-one + Oxygen <=> 4-Methylthio-2-oxobutanoic acid + Formate (R07364, EC 1.13.11.54). Catalysed by 1,2-dihydroxy-3-keto-5-methylthiopentene dioxygenase: TSH58p_03870.
(11) 4-Methylthio-2-oxobutanoic acid => L-Methionine. Reaction R07396 or R12507.

Methionine biosynthesis, aspartate => homoserine => methionine (module M00017, partly present):
(1) L-Aspartate => 4-Phospho-L-aspartate. ATP + L-Aspartate <=> ADP + 4-Phospho-L-aspartate (R00480, EC 2.7.2.4). Catalysed by aspartate kinase: TSH58p_25900.
(2) 4-Phospho-L-aspartate => L-Aspartate 4-semialdehyde. L-Aspartate 4-semialdehyde + Orthophosphate + NADP+ <=> 4-Phospho-L-aspartate + NADPH + H+ (R02291, EC 1.2.1.11). Catalysed by aspartate-semialdehyde dehydrogenase: TSH58p_09345, TSH58p_21815.
(3) L-Aspartate 4-semialdehyde <=> L-Homoserine. L-Homoserine + NAD+ <=> L-Aspartate 4-semialdehyde + NADH + H+ (R01773, EC 1.1.1.3). Catalysed by homoserine dehydrogenase: TSH58p_05250. Alternatively: L-Homoserine + NADP+ <=> L-Aspartate 4-semialdehyde + NADPH + H+ (R01775, EC 1.1.1.3). Catalysed by homoserine dehydrogenase: TSH58p_05250.
(4) L-Homoserine <=> O-Succinyl-L-homoserine. Succinyl-CoA + L-Homoserine <=> CoA + O-Succinyl-L-homoserine (R01777, EC 2.3.1.46). Catalysed by homoserine O-acetyltransferase/O-succinyltransferase: TSH58p_21655, TSH58p_28790; homoserine O-succinyltransferase/O-acetyltransferase: TSH58p_09375.
(5) O-Succinyl-L-homoserine => L-Cystathionine. Reaction R03260.
(6) From the product of step 3: L-Homoserine => O-Phospho-L-homoserine. Reaction R01771.
(7) O-Phospho-L-homoserine => L-Cystathionine. Reaction R13363.
(8) L-Cystathionine => L-Homocysteine. L-Cystathionine + H2O <=> L-Homocysteine + Ammonia + Pyruvate (R01286, EC 4.4.1.13). Catalysed by cysteine-S-conjugate beta-lyase: metC (TSH58p_04300).
(9) L-Homocysteine => L-Methionine. 5-Methyltetrahydrofolate + L-Homocysteine <=> Tetrahydrofolate + L-Methionine (R00946, EC 2.1.1.13). Catalysed by 5-methyltetrahydrofolate--homocysteine methyltransferase: metH (TSH58p_16780).

Methionine degradation (module M00035, partly present):
(1) L-Methionine => S-Adenosyl-L-methionine. Reaction R00177 (TSH58p_11370), as in step 1 of module M00034.
(2) S-Adenosyl-L-methionine => S-Adenosyl-L-homocysteine. S-Adenosyl-L-methionine + DNA cytosine <=> S-Adenosyl-L-homocysteine + 5-Methylcytosine in DNA (R04858, EC 2.1.1.37). Catalysed by DNA (cytosine-5)-methyltransferase 1: TSH58p_23170, TSH58p_29990, TSH58p_30150.
(3) S-Adenosyl-L-homocysteine => L-Homocysteine. S-Adenosyl-L-homocysteine + H2O <=> Adenosine + L-Homocysteine (R00192, EC 3.13.2.1). Catalysed by adenosylhomocysteinase: TSH58p_26055.
(4) L-Serine + L-Homocysteine => L-Cystathionine. Reaction R01290.

Further reactions:
* S-Adenosyl-L-homocysteine => S-Ribosyl-L-homocysteine. S-Adenosyl-L-homocysteine + H2O <=> S-Ribosyl-L-homocysteine + Adenine (R00194, EC 3.2.2.9). Catalysed by adenosylhomocysteine nucleosidase: TSH58p_24385.
* L-Methionine => Methanethiol. L-Methionine + H2O <=> Methanethiol + Ammonia + 2-Oxobutanoate (R00654, EC 4.4.1.11). Catalysed by methionine-gamma-lyase: TSH58p_30565.
* Methanethiol => L-Methionine. O-Acetyl-L-homoserine + Methanethiol <=> L-Methionine + Acetate (R00651, EC 2.5.1.49). Catalysed by O-acetylhomoserine (thiol)-lyase: TSH58p_05320, TSH58p_15295, TSH58p_30620.
* 5'-Methylthioadenosine => 5'-S-Methyl-5'-thioinosine. 5'-Methylthioadenosine + H2O <=> 5'-S-Methyl-5'-thioinosine + Ammonia (R09660, EC 3.5.4.31). Catalysed by 5-methylthioadenosine/S-adenosylhomocysteine deaminase: TSH58p_03015.
* 1,2-Dihydroxy-5-(methylthio)pent-1-en-3-one => 3-(Methylthio)propanoate. 1,2-Dihydroxy-5-(methylthio)pent-1-en-3-one + Oxygen <=> 3-(Methylthio)propanoate + Formate + CO (R07363, EC 1.13.11.53). Catalysed by 1,2-dihydroxy-3-keto-5-methylthiopentene dioxygenase: TSH58p_03870.
* S-Inosyl-L-homocysteine => S-Adenosyl-L-homocysteine. S-Adenosyl-L-homocysteine + H2O <=> S-Inosyl-L-homocysteine + Ammonia (R00193, EC 3.5.4.28). Catalysed by 5-methylthioadenosine/S-adenosylhomocysteine deaminase: TSH58p_03015.
* L-Homoserine => O-Acetyl-L-homoserine. Acetyl-CoA + L-Homoserine <=> CoA + O-Acetyl-L-homoserine (R01776, EC 2.3.1.31). Catalysed by homoserine O-acetyltransferase/O-succinyltransferase: TSH58p_21655, TSH58p_28790; homoserine O-succinyltransferase/O-acetyltransferase: TSH58p_09375.
* O-Acetyl-L-homoserine => L-Homocysteine. O-Acetyl-L-homoserine + Hydrogen sulfide <=> L-Homocysteine + Acetate (R01287, EC 2.5.1.49). Catalysed by O-acetylhomoserine (thiol)-lyase: TSH58p_05320, TSH58p_15295, TSH58p_30620.
* O-Acetyl-L-homoserine => L-Homocysteine. O-Acetyl-L-homoserine + Thiosulfate + Thioredoxin + H+ <=> L-Homocysteine + Sulfite + Thioredoxin disulfide + Acetate (R02026). Catalysed by O-acetylhomoserine (thiol)-lyase: TSH58p_05320, TSH58p_15295, TSH58p_30620.
* 2-Oxobutanoate <=> (S)-2-Aminobutanoate. (S)-2-Aminobutanoate + 2-Oxoglutarate <=> 2-Oxobutanoate + L-Glutamate (R10991, EC 2.6.1.42). Catalysed by branched-chain amino acid aminotransferase: TSH58p_02100, TSH58p_09310, TSH58p_28225.
* (S)-2-Aminobutanoate => gamma-L-Glutamyl-L-2-aminobutyrate. ATP + L-Glutamate + (S)-2-Aminobutanoate <=> ADP + Orthophosphate + gamma-L-Glutamyl-L-2-aminobutyrate (R10993, EC 6.3.2.2). Catalysed by glutamate---cysteine ligase: TSH58p_14775.
* O-Succinyl-L-homoserine => L-Homocysteine. O-Succinyl-L-homoserine + Hydrogen sulfide <=> L-Homocysteine + Succinate (R01288, EC 2.5.1.-). Catalysed by O-succinylhomoserine sulfhydrylase: metZ (TSH58p_10680).
* L-Cysteine <=> Pyruvate. L-Cysteine + H2O <=> Hydrogen sulfide + Pyruvate + Ammonia (R00782, EC 4.4.1.13). Catalysed by cysteine-S-conjugate beta-lyase: metC.
* 3-Sulfino-L-alanine <=> L-Alanine + Sulfur dioxide (R00863, EC 4.1.1.12). Catalysed by aspartate 4-decarboxylase: TSH58p_19950.
* 3-Sulfino-L-alanine => 3-Sulfinylpyruvate. 3-Sulfino-L-alanine + 2-Oxoglutarate <=> 3-Sulfinylpyruvate + L-Glutamate (R02619, EC 2.6.1.1). Catalysed by aspartate aminotransferase: TSH58p_09055.
* Mercaptopyruvate => 3-Mercaptolactate. 3-Mercaptolactate + NAD+ <=> Mercaptopyruvate + NADH + H+ (R03104, EC 1.1.1.27). Catalysed by L-lactate dehydrogenase: TSH58p_11490.
* Mercaptopyruvate => Pyruvate. Mercaptopyruvate + Thioredoxin <=> Hydrogen sulfide + Pyruvate + Thioredoxin disulfide (R03105, EC 2.8.1.2). Catalysed by thiosulfate/3-mercaptopyruvate sulfurtransferase: TSH58p_04345, TSH58p_05455, TSH58p_30390.
* L-Cysteine <=> Mercaptopyruvate. L-Cysteine + 2-Oxoglutarate <=> Mercaptopyruvate + Glutamate (R00896, EC 2.6.1.1). Catalysed by aspartate aminotransferase: TSH58p_09055.
* L-Cysteate <=> 3-Sulfopyruvate. L-Cysteate + 2-Oxoglutarate <=> 3-Sulfopyruvate + L-Glutamate (R02433, EC 2.6.1.1). Catalysed by aspartate aminotransferase: TSH58p_09055.
* L-Cystine => Thiocysteine. L-Cystine + H2O <=> Pyruvate + Ammonia + Thiocysteine (R02408, EC 4.4.1.13). Catalysed by cysteine-S-conjugate beta-lyase: metC.
* O-Phospho-L-serine <=> 3-Phosphonooxypyruvate. O-Phospho-L-serine + 2-Oxoglutarate <=> 3-Phosphonooxypyruvate + L-Glutamate (R04173, EC 2.6.1.52). Catalysed by phosphoserine aminotransferase: TSH58p_15915.
* 3-Phosphonooxypyruvate <=> 3-Phospho-D-glycerate. 3-Phospho-D-glycerate + NAD+ <=> 3-Phosphonooxypyruvate + NADH + H+ (R01513, EC 1.1.1.95). Catalysed by D-3-phosphoglycerate dehydrogenase / 2-oxoglutarate reductase: TSH58p_15680.
* O-Phospho-L-serine => L-Cysteine. O-Phospho-L-serine + Hydrogen sulfide <=> L-Cysteine + Orthophosphate (R07274, EC 2.5.1.47). Catalysed by cysteine synthase: TSH58p_04355, cysK, TSH58p_19650.
* (2R)-3-Sulfolactate <=> 3-Sulfopyruvate. (2R)-3-Sulfolactate + NAD+ <=> 3-Sulfopyruvate + NADH + H+ (R07136, EC 1.1.1.37). Catalysed by malate dehydrogenase: mdh (TSH58p_09425).

Modules complete in this genome:
* Cysteine biosynthesis, serine => cysteine (M00021)
